One subsystem of Path2Models BMID000000142686, a genome-scale metabolic model of Chlamydia trachomatis L2b/Ams5: 15 reactions and 22 genes.
The model assigns no subsystems; reactions are grouped by the KEGG pathway of their KEGG reaction, so a group may be only a fragment of its pathway. Arrows are two-way because the pipeline did not curate directions.

1. Succinate:CoA ligase (ADP-forming), EC 6.2.1.4, 6.2.1.5
   ADP + phosphate + succinyl-CoA(5-) ⇌ CoA + succinate(2-) + ATP  (intracellular)
   Genes: L2BAMS5_00875 or L2BAMS5_00876

2. Succinate:(acceptor) oxidoreductase, EC 1.3.5.1, 1.3.99.1
   H(+) + succinate(2-) + FAD ⇌ H(+) + FADH2 + fumarate(2-)  (intracellular)
   Genes: L2BAMS5_00619 or L2BAMS5_00620 or L2BAMS5_00621

3. (S)-malate hydro-lyase (fumarate-forming), EC 4.2.1.2
   H2O + fumarate(2-) ⇌ (S)-malate  (intracellular)
   Genes: L2BAMS5_00913

4. (S)-malate:NAD+ oxidoreductase, EC 1.1.1.299, 1.1.1.37, 1.1.1.38
   H(+) + NADH(2-) + oxaloacetate ⇌ NAD(+) + (S)-malate  (intracellular)
   Genes: L2BAMS5_00390

5. succinyl-CoA:malate CoA-transferase, EC 2.8.3.-
   succinyl-CoA(5-) + (S)-malate ⇌ (S)-malyl-CoA + succinate(2-)  (intracellular)
   Genes: L2BAMS5_00875 or L2BAMS5_00876

6. 5-methyltetrahydrofolate:NAD+ oxidoreductase, EC 1.5.1.20
   H(+) + NADH(2-) + (6R)-5,10-methylenetetrahydrofolate ⇌ 5-methyltetrahydrofolate(2-) + NAD(+)  (intracellular)

7. Acetyl-CoA:carbon-dioxide ligase (ADP-forming), EC 6.4.1.2
   H(+) + malonyl-CoA(5-) + ADP + phosphate ⇌ acetyl-CoA(4-) + ATP + bicarbonate  (intracellular)
   Genes: L2BAMS5_00125 or L2BAMS5_00126 or L2BAMS5_00271 or L2BAMS5_00299

8. pyruvate:ferredoxin 2-oxidoreductase (CoA-acetylating), EC 1.2.7.-, 1.2.7.1
   H(+) + CO(2) + reduced ferredoxin + acetyl-CoA(4-) ⇌ CoA + oxidized ferredoxin + pyruvate  (intracellular)
   Genes: L2BAMS5_00251 or L2BAMS5_00252 or L2BAMS5_00253 or L2BAMS5_00585

9. 2-oxoglutarate:ferredoxin oxidoreductase (decarboxylating), EC 1.2.7.3
   2 H(+) + CO(2) + 2 reduced ferredoxin + succinyl-CoA(5-) ⇌ CoA + 2 oxidized ferredoxin + 2-oxoglutarate  (intracellular)
   Genes: L2BAMS5_00056 or L2BAMS5_00057 or L2BAMS5_00415 or L2BAMS5_00585

10. ATP:pyruvate,water phosphotransferase, EC 2.7.9.2
   H2O + pyruvate + ATP ⇌ 2 H(+) + AMP + phosphoenolpyruvate + phosphate  (intracellular)
   Genes: L2BAMS5_00343

11. phosphate:oxaloacetate carboxy-lyase (adding phosphate;phosphoenolpyruvate-forming), EC 4.1.1.31
   H(+) + oxaloacetate + phosphate ⇌ CO(2) + H2O + phosphoenolpyruvate  (intracellular)
   Genes: L2BAMS5_00751

12. 5,10-methylenetetrahydrofolate:NADP+ oxidoreductase, EC 1.5.1.5
   (6R)-5,10-methylenetetrahydrofolate + NADP(+) ⇌ (6R)-5,10-methenyltetrahydrofolate + NADPH  (intracellular)
   Genes: L2BAMS5_00081 or MetaCyc_GJU4_82_MONOMER

13. 5,10-Methenyltetrahydrofolate 5-hydrolase (decyclizing), EC 3.5.4.9, 6.3.4.3
   H2O + (6R)-5,10-methenyltetrahydrofolate ⇌ H(+) + 10-formyltetrahydrofolate(2-)  (intracellular)
   Genes: L2BAMS5_00081 or MetaCyc_GJU4_82_MONOMER

14. Formate:tetrahydrofolate ligase (ADP-forming), EC 3.5.4.9, 6.3.4.3
   ATP + formate + (6S)-5,6,7,8-tetrahydrofolate ⇌ 10-formyltetrahydrofolate(2-) + ADP + phosphate  (intracellular)

15. citrate hydro-lyase (cis-aconitate-forming), EC 4.2.1.3, 4.2.1.4
   H2O + cis-aconitate(3-) ⇌ citrate  (intracellular)

Subsystem: Carbon fixation pathways in prokaryotes